Pentose and glucuronate interconversions in Lachnospiraceae bacterium 1 4 56FAA
Subsystem of AGORA2 Lachnospiraceae bacterium 1 4 56FAA, a genome-scale metabolic model of Lachnospiraceae bacterium 1 4 56FAA, version 2.01. It holds 10 reactions and 12 genes.
Reactions are grouped by the subsystem they have in other AGORA2 strains.

- L-arabinitol + NADP+ ⇌ L-arabinose + H+ + NADPH in the cytoplasm. L-arabinitol:NADP oxidoreductase (EC 1.1.1.21), encoded by HMPREF0988_RS02325.
- D-glucuronate ⇌ D-Fructuronate in the cytoplasm. glucuronate isomerase (D-glucuronate) (EC 5.3.1.12), encoded by HMPREF0988_RS06040 or HMPREF0988_RS13535.
- D-Mannonate + NAD+ ⇌ D-Fructuronate + H+ + NADH in the cytoplasm. Mannonate oxidoreductase (EC 1.1.1.57), encoded by HMPREF0988_RS06120.
- D-Galacturonate ⇌ D-Tagaturonate in the cytoplasm. glucuronate isomerase (D-galacturonate) (EC 5.3.1.12), encoded by HMPREF0988_RS06040 or HMPREF0988_RS13535.
- D-Altronate + NAD+ ⇌ H+ + NADH + D-Tagaturonate in the cytoplasm. tagaturonate reductase (EC 1.1.1.58), encoded by HMPREF0988_RS13530 or HMPREF0988_RS06075.
- H+ + (R)-lactaldehyde + NADPH ⇌ (R)-propane-1,2-diol + NADP+ in the cytoplasm. Lacaldehyde reductase (R-propane-1,2-diol forming), NADPH (EC 1.1.1.21), encoded by HMPREF0988_RS09760.
- D-Mannonate → 2-Dehydro-3-deoxy-D-gluconate + H2O in the cytoplasm. D-mannonate hydrolyase (EC 4.2.1.8), encoded by HMPREF0988_RS06125.
- 2-Dehydro-3-deoxy-D-gluconate + ATP → 2-Dehydro-3-deoxy-D-gluconate 6-phosphate + ADP + H+ in the cytoplasm. 2-dehydro-3-deoxygluconokinase (EC 2.7.1.178, 2.7.1.45), encoded by HMPREF0988_RS06050 or HMPREF0988_RS06800.
- L-Ribulose 5-phosphate ⇌ D-xylulose 5-phosphate(2-) in the cytoplasm. L-ribulose-phosphate 4-epimerase (EC 5.1.3.4), encoded by HMPREF0988_RS12845.
- ATP + L-xylulose ⇌ ADP + H+ + L-Xylulose 1-phosphate in the cytoplasm. Rhamnulokinase (EC 2.7.1.5), encoded by HMPREF0988_RS09860.

Genes: HMPREF0988_RS02325, HMPREF0988_RS06050, HMPREF0988_RS06800, HMPREF0988_RS06040, HMPREF0988_RS13535, HMPREF0988_RS09760, HMPREF0988_RS06120, HMPREF0988_RS06125, HMPREF0988_RS12845, HMPREF0988_RS09860, HMPREF0988_RS13530, HMPREF0988_RS06075